One subsystem of Path2Models BMID000000142310, a genome-scale metabolic model of Roseburia intestinalis XB6B4: 4 reactions and 4 genes.
The model assigns no subsystems; reactions are grouped by the KEGG pathway of their KEGG reaction, so a group may be only a fragment of its pathway. Arrows are two-way because the pipeline did not curate directions.

reaction | equation | compartment | EC | gene rule | PMID
R07762 | CO(2) + 3-Oxostearoyl-[acp] + holo-[acyl-carrier protein] <=> carboxyacetyl-[acyl-carrier protein] + palmitoyl-[acyl-carrier protein] | intracellular | 2.3.1.179, 2.3.1.199, 2.3.1.41 | RO1_41820 | -
R07763 | H(+) + 3-Oxostearoyl-[acp] + NADPH <=> 3-Hydroxyoctadecanoyl-[acp] + NADP(+) | intracellular | 1.1.1.100 | RO1_02470 or RO1_41810 | -
R07759 | H(+) + 3-oxooctadecanoyl-CoA(4-) + NADPH <=> 3-hydroxyoctadecanoyl-CoA(4-) + NADP(+) | intracellular | 1.1.1.-, 1.1.1.211, 1.1.1.330 | RO1_02470 or RO1_41810 | -
R07765 | H(+) + NADH(2-) + (2E)-Octadecenoyl-[acp] <=> Octadecanoyl-[acyl-carrier protein] + NAD(+) | intracellular | 1.3.1.93 | RO1_41790 | -

Subsystem: Biosynthesis of unsaturated fatty acids